Glycerophospholipid metabolism in Streptococcus gordonii str. Challis substr. CH1 (part 2 of 2)
Subsystem of AGORA 1.03 Streptococcus gordonii str. Challis substr. CH1, a genome-scale metabolic model of Streptococcus gordonii str. Challis substr. CH1. It holds 187 reactions and 20 genes.

reaction | equation | compartment | EC | gene rule | PMID
PAAI17P: anteisoheptadecanoyl-phosphatidic acid phosphatase | Water + 1,2-dianteisoheptadecanoyl-sn-glycerol 3-phosphate (14-methyl-hexadecanoyl, anteiso-C17) -> 1,2-Dianteisoheptadecanoyl-sn-glycerol + hydrogenphosphate | cytosol | - | - | -
AIHDUDPMG: anteisoheptadecanoyl-UDP-glucosyltransferase (monoglucosyl) | 1,2-Dianteisoheptadecanoyl-sn-glycerol + UDPglucose <-> proton + Monoglucosyl-1,2 dianteisoheptadecanoylglycerol + UDP | cytosol | - | unknown gene | -
AIHDUPDG: anteisoheptadecanoyl-UDP-glucosyltransferase (diglucosyl) | Monoglucosyl-1,2 dianteisoheptadecanoylglycerol + UDPglucose <-> Diglucosyl-1,2 dianteisoheptadecanoylglycerol + proton + UDP | cytosol | - | unknown gene | -
IAHDGK: anteisoheptadecanoyl-Diacylglycerol kinase | 1,2-Dianteisoheptadecanoyl-sn-glycerol + ATP -> ADP + proton + 1,2-dianteisoheptadecanoyl-sn-glycerol 3-phosphate (14-methyl-hexadecanoyl, anteiso-C17) | cytosol | - | g.1638.peg.1088 | -
G3PATI14: isotetradecanoyl-glycerol-3-phosphate O-acyltransferase | Glycerol 3-phosphate + proton + fa1coa,Iso-C14:0 CoA Isotetradecanoyl-CoA -> 1-isotetradecanoyl-sn-glycerol 3-phosphate (12-methyl-tridecanoyl, iso-C14) + Coenzyme A | cytosol | - | g.1638.peg.1289 and g.1638.peg.243 | -
ACOAAGPATI14: isotetradecanoyl-1-acylglycerol-3-phosphate O-acyltransferase | 1-isotetradecanoyl-sn-glycerol 3-phosphate (12-methyl-tridecanoyl, iso-C14) + fa1coa,Iso-C14:0 CoA Isotetradecanoyl-CoA -> Coenzyme A + proton + 1,2-diisotetradecanoyl-sn-glycerol 3-phosphate (12-methyl-tridecanoyl, iso-C14) | cytosol | - | g.1638.peg.250 | -
DASYNI14: isotetradecanoyl-phosphatidate cytidylyltransferase | CTP + proton + 1,2-diisotetradecanoyl-sn-glycerol 3-phosphate (12-methyl-tridecanoyl, iso-C14) -> CDP-1,2-diisotetradecanoylglycerol (12-methyl-tridecanoyl, iso-C14) + Diphosphate | cytosol | - | g.1638.peg.519 | -
PGSAI14: isotetradecanoyl-CDPdiacylglycerolsn-glycerol-3-phosphate 3-phosphatidyltransferase | CDP-1,2-diisotetradecanoylglycerol (12-methyl-tridecanoyl, iso-C14) + Glycerol 3-phosphate -> CMP + proton + Phosphatidylglycerophosphate (12-methyltridecanoyl, iso-C14) | cytosol | - | g.1638.peg.315 | -
PGPPI14: isotetradecanoyl-Phosphatidylglycerophosphate phosphohydrolase | Water + Phosphatidylglycerophosphate (12-methyltridecanoyl, iso-C14) -> Phosphatidylglycerol (12-methyltridecanoyl, iso-C14) + hydrogenphosphate | cytosol | - | g.1638.peg.486 | -
PSSAI14: isotetradecanoyl-CDPdiacylglycerol-serine O-phosphatidyltransferase | CDP-1,2-diisotetradecanoylglycerol (12-methyl-tridecanoyl, iso-C14) + L-serine -> CMP + proton + Phosphatidylserine (12-methyl-tridecanoyl, iso-C14) | cytosol | - | g.1638.peg.1847 | -
PSDI14: isotetradecanoyl-phosphatidylserine decarboxylase | proton + Phosphatidylserine (12-methyl-tridecanoyl, iso-C14) -> carbon dioxide + Phosphatidylethanolamine (12-methyl-tridecanoyl, iso-C14) | cytosol | - | g.1638.peg.1570 | -
G3PATI15: isopentadecanoyl-glycerol-3-phosphate O-acyltransferase | Glycerol 3-phosphate + proton + fa3coa,Iso-C15:0 CoA Isopentadecanoyl-CoA -> 1-isopentadecanoyl-sn-glycerol 3-phosphate (13-methyl-tetradecanoyl, iso-C15) + Coenzyme A | cytosol | - | g.1638.peg.1289 and g.1638.peg.243 | -
ACOAAGPATI15: isopentadecanoyl-1-acylglycerol-3-phosphate O-acyltransferase | 1-isopentadecanoyl-sn-glycerol 3-phosphate (13-methyl-tetradecanoyl, iso-C15) + fa3coa,Iso-C15:0 CoA Isopentadecanoyl-CoA -> Coenzyme A + proton + 1,2-diisopentadecanoyl-sn-glycerol 3-phosphate (13-methyl-tetradecanoyl, iso-C15) | cytosol | - | g.1638.peg.250 | -
DASYNI15: isopentadecanoyl-phosphatidate cytidylyltransferase | CTP + proton + 1,2-diisopentadecanoyl-sn-glycerol 3-phosphate (13-methyl-tetradecanoyl, iso-C15) -> CDP-1,2-diisopentadecanoylglycerol (13-methyl-tetradecanoyl, iso-C15) + Diphosphate | cytosol | - | g.1638.peg.519 | -
PGSAI15: isopentadecanoyl-CDPdiacylglycerolsn-glycerol-3-phosphate 3-phosphatidyltransferase | CDP-1,2-diisopentadecanoylglycerol (13-methyl-tetradecanoyl, iso-C15) + Glycerol 3-phosphate -> CMP + proton + Phosphatidylglycerophosphate (13-methyltetradecanoyl, iso-C15) | cytosol | - | g.1638.peg.315 | -
PGPPI15: isopentadecanoyl-Phosphatidylglycerophosphate phosphohydrolase | Water + Phosphatidylglycerophosphate (13-methyltetradecanoyl, iso-C15) -> Phosphatidylglycerol (13-methyltetradecanoyl, iso-C15) + hydrogenphosphate | cytosol | - | g.1638.peg.486 | -
PSSAI15: isopentadecanoyl-CDPdiacylglycerol-serine O-phosphatidyltransferase | CDP-1,2-diisopentadecanoylglycerol (13-methyl-tetradecanoyl, iso-C15) + L-serine -> CMP + proton + Phosphatidylserine (13-methyl-tetradecanoyl, iso-C15) | cytosol | - | g.1638.peg.1847 | -
PSDI15: isopentadecanoyl-phosphatidylserine decarboxylase | proton + Phosphatidylserine (13-methyl-tetradecanoyl, iso-C15) -> carbon dioxide + Phosphatidylethanolamine (13-methyl-tetradecanoyl, iso-C15) | cytosol | - | g.1638.peg.1570 | -
G3PATI16: isohexadecanoyl-glycerol-3-phosphate O-acyltransferase | Glycerol 3-phosphate + proton + fa6coa,Iso-C16:0 CoA Isohexadecanoyl-CoA -> 1-isohexadecanoyl-sn-glycerol 3-phosphate (14-methyl-pentadecanoyl, iso-C16) + Coenzyme A | cytosol | - | g.1638.peg.1289 and g.1638.peg.243 | -
ACOAAGPATI16: isohexadecanoyl-1-acylglycerol-3-phosphate O-acyltransferase | 1-isohexadecanoyl-sn-glycerol 3-phosphate (14-methyl-pentadecanoyl, iso-C16) + fa6coa,Iso-C16:0 CoA Isohexadecanoyl-CoA -> Coenzyme A + proton + 1,2-diisohexadecanoyl-sn-glycerol 3-phosphate (14-methyl-pentadecanoyl, iso-C16) | cytosol | - | g.1638.peg.250 | -
DASYNI16: isohexadecanoyl-phosphatidate cytidylyltransferase | CTP + proton + 1,2-diisohexadecanoyl-sn-glycerol 3-phosphate (14-methyl-pentadecanoyl, iso-C16) -> CDP-1,2-diisohexadecanoylglycerol (14-methyl-pentadecanoyl, iso-C16) + Diphosphate | cytosol | - | g.1638.peg.519 | -
PGSAI16: isohexadecanoyl-CDPdiacylglycerolsn-glycerol-3-phosphate 3-phosphatidyltransferase | CDP-1,2-diisohexadecanoylglycerol (14-methyl-pentadecanoyl, iso-C16) + Glycerol 3-phosphate -> CMP + proton + Phosphatidylglycerophosphate (14-methylpentadecanoyl, iso-C16) | cytosol | - | g.1638.peg.315 | -
PGPPI16: isohexadecanoyl-Phosphatidylglycerophosphate phosphohydrolase | Water + Phosphatidylglycerophosphate (14-methylpentadecanoyl, iso-C16) -> Phosphatidylglycerol (14-methylpentadecanoyl, iso-C16) + hydrogenphosphate | cytosol | - | g.1638.peg.486 | -
PSSAI16: isohexadecanoyl-CDPdiacylglycerol-serine O-phosphatidyltransferase | CDP-1,2-diisohexadecanoylglycerol (14-methyl-pentadecanoyl, iso-C16) + L-serine -> CMP + proton + Phosphatidylserine (14-methyl-pentadecanoyl, iso-C16) | cytosol | - | g.1638.peg.1847 | -
PSDI16: isohexadecanoyl-phosphatidylserine decarboxylase | proton + Phosphatidylserine (14-methyl-pentadecanoyl, iso-C16) -> carbon dioxide + Phosphatidylethanolamine (14-methyl-pentadecanoyl, iso-C16) | cytosol | - | g.1638.peg.1570 | -
G3PATI17: isoheptadecanoyl-glycerol-3-phosphate O-acyltransferase | Glycerol 3-phosphate + fa11coa, Iso-C17:0 CoA Isoheptadecanoyl-CoA -> 1-isoheptadecanoyl-sn-glycerol 3-phosphate (15-methyl-hexadecanoyl, iso-C17) + Coenzyme A | cytosol | - | g.1638.peg.243 and g.1638.peg.1289 | -
ACOAAGPATI17: isoheptadecanoyl-1-acylglycerol-3-phosphate O-acyltransferase | 1-isoheptadecanoyl-sn-glycerol 3-phosphate (15-methyl-hexadecanoyl, iso-C17) + fa11coa, Iso-C17:0 CoA Isoheptadecanoyl-CoA -> Coenzyme A + 1,2-diisoheptadecanoyl-sn-glycerol 3-phosphate (15-methyl-hexadecanoyl, iso-C17) | cytosol | - | g.1638.peg.250 | -
DASYNI17: isoheptadecanoyl-phosphatidate cytidylyltransferase | CTP + proton + 1,2-diisoheptadecanoyl-sn-glycerol 3-phosphate (15-methyl-hexadecanoyl, iso-C17) -> CDP-1,2-diisoheptadecanoylglycerol (15-methyl-hexadecanoyl, iso-C17) + Diphosphate | cytosol | - | g.1638.peg.519 | -
PGSAI17: isoheptadecanoyl-CDPdiacylglycerolsn-glycerol-3-phosphate 3-phosphatidyltransferase | CDP-1,2-diisoheptadecanoylglycerol (15-methyl-hexadecanoyl, iso-C17) + Glycerol 3-phosphate -> CMP + proton + Phosphatidylglycerophosphate (15-methyl-hexadecanoyl, iso-C17) | cytosol | - | g.1638.peg.315 | -
PGPPI17: isoheptadecanoyl-Phosphatidylglycerophosphate phosphohydrolase | Water + Phosphatidylglycerophosphate (15-methyl-hexadecanoyl, iso-C17) -> Phosphatidylglycerol (15-methyl-hexadecanoyl, iso-C17) + hydrogenphosphate | cytosol | - | g.1638.peg.486 | -
PSSAI17: isoheptadecanoyl-CDPdiacylglycerol-serine O-phosphatidyltransferase | CDP-1,2-diisoheptadecanoylglycerol (15-methyl-hexadecanoyl, iso-C17) + L-serine -> CMP + proton + Phosphatidylserine (15-methyl-hexadecanoyl, iso-C17) | cytosol | - | g.1638.peg.1847 | -
PSDI17: isoheptadecanoyl-phosphatidylserine decarboxylase | proton + Phosphatidylserine (15-methyl-hexadecanoyl, iso-C17) -> carbon dioxide + Phosphatidylethanolamine (15-methyl-hexadecanoyl, iso-C17) | cytosol | - | g.1638.peg.1570 | -
PAI17P: isoheptadecanoyl-phosphatidic acid phosphatase | Water + 1,2-diisoheptadecanoyl-sn-glycerol 3-phosphate (15-methyl-hexadecanoyl, iso-C17) -> 1,2-Diisoheptadecanoyl-sn-glycerol + hydrogenphosphate | cytosol | - | - | -
IHDGK: isoheptadecanoyl-Diacylglycerol kinase | 1,2-Diisoheptadecanoyl-sn-glycerol + ATP -> ADP + proton + 1,2-diisoheptadecanoyl-sn-glycerol 3-phosphate (15-methyl-hexadecanoyl, iso-C17) | cytosol | - | g.1638.peg.1088 | -
G3PCT: glycerol-3-phosphate cytidylyltransferase | CTP + Glycerol 3-phosphate + proton -> CDPglycerol + Diphosphate | cytosol | 2.7.7.39 | unknown gene | -
G3PD1: Glycerol-3-Phosphate Dehydrogenase (NAD) | Glycerol 3-phosphate + Nicotinamide adenine dinucleotide <-> Dihydroxyacetone phosphate + proton + Nicotinamide adenine dinucleotide - reduced | cytosol | 1.1.1.8, 1.1.1.94 | g.1638.peg.532 or g.1638.peg.532 | -
G3PD2: glycerol-3-phosphate dehydrogenase (NADP) | Glycerol 3-phosphate + Nicotinamide adenine dinucleotide phosphate <-> Dihydroxyacetone phosphate + proton + Nicotinamide adenine dinucleotide phosphate - reduced | cytosol | 1.1.1.94 | g.1638.peg.532 or g.1638.peg.532 | -
G3PO: glycerol 3 phosphate oxidase | Glycerol 3-phosphate + O2 -> Dihydroxyacetone phosphate + Hydrogen peroxide | cytosol | 1.1.3.21 | g.1638.peg.1483 | -
PSSA140: Phosphatidylserine syntase (n-C14:0) | CDP-1,2-ditetradecanoylglycerol + L-serine -> CMP + proton + phosphatidylserine (ditetradecanoyl, n-C14:0) | cytosol | - | g.1638.peg.1847 | -
PSD140: Phosphatidylserine decarboxylase (n-C14:0) | proton + phosphatidylserine (ditetradecanoyl, n-C14:0) -> carbon dioxide + phosphatidylethanolamine (ditetradecanoyl, n-C14:0) | cytosol | - | g.1638.peg.1570 | -
APAT: apolipoprotein N acyl transferase | Acetyl-CoA + Water + 2,3,4,5-Tetrahydrodipicolinate <-> N Acetyl L 2 amino 6 oxopimelate + Coenzyme A | cytosol | - | g.1638.peg.542 | -
DAGK120: diacylglycerol kinase (n-C12:0) | 1,2-Diacyl-sn-glycerol (didodecanoyl, n-C12:0) + ATP -> ADP + proton + 1,2-didodecanoyl-sn-glycerol 3-phosphate | cytosol | - | g.1638.peg.1088 | -
DAGK140: diacylglycerol kinase (n-C14:0) | 1,2-Diacyl-sn-glycerol (ditetradecanoyl, n-C14:0) + ATP -> ADP + proton + 1,2-ditetradecanoyl-sn-glycerol 3-phosphate | cytosol | - | g.1638.peg.1088 | -
DAGK141: diacylglycerol kinase (n-C14:1) | 1,2-Diacyl-sn-glycerol (ditetradec-7-enoyl, n-C14:1) + ATP -> ADP + proton + 1,2-ditetradec-7-enoyl-sn-glycerol 3-phosphate | cytosol | - | g.1638.peg.1088 | -
DAGK160: diacylglycerol kinase (n-C16:0) | 1,2-Diacyl-sn-glycerol (dihexadecanoyl, n-C16:0) + ATP -> ADP + proton + 1,2-dihexadecanoyl-sn-glycerol 3-phosphate | cytosol | 2.7.1.107 | g.1638.peg.1088 | -
DAGK161: diacylglycerol kinase (n-C16:1) | 1,2-Diacyl-sn-glycerol (dihexadec-9-enoyl, n-C16:1) + ATP -> ADP + proton + 1,2-dihexadec-9-enoyl-sn-glycerol 3-phosphate | cytosol | - | g.1638.peg.1088 | -
DAGK181: diacylglycerol kinase (n-C18:1) | 1,2-Diacyl-sn-glycerol (dioctadec-11-enoyl, n-C18:1) + ATP -> ADP + proton + 1,2-dioctadec-11-enoyl-sn-glycerol 3-phosphate | cytosol | - | g.1638.peg.1088 | -
GPDDA1: Glycerophosphodiester Phosphodiesterase (Glycerophosphocholine) | sn-Glycero-3-phosphocholine + Water -> Choline + Glycerol 3-phosphate + proton | cytosol | 3.1.4.2, 3.1.4.46 | g.1638.peg.1911 | -
CHOLK: Choline Kinase | ATP + Choline -> ADP + choline phosphate(1-) + proton | cytosol | 2.7.1.32 | g.1638.peg.1588 | -
IAPDGK: anteisopentadecanoyl-Diacylglycerol kinase | 1,2-Dianteisopentadecanoyl-sn-glycerol + ATP -> ADP + proton + 1,2-dianteisopentadecanoyl-sn-glycerol 3-phosphate (12-methyl-tetradecanoyl, anteiso-C15) | cytosol | - | g.1638.peg.1088 | -
IHXDGK: isohexadecanoyl-Diacylglycerol kinase | 1,2-Diisohexadecanoyl-sn-glycerol + ATP -> ADP + proton + 1,2-diisohexadecanoyl-sn-glycerol 3-phosphate (14-methyl-pentadecanoyl, iso-C16) | cytosol | - | g.1638.peg.1088 | -
IPDGK: isopentadecanoyl-Diacylglycerol kinase | 1,2-Diisopentadecanoyl-sn-glycerol + ATP -> ADP + proton + 1,2-diisopentadecanoyl-sn-glycerol 3-phosphate (13-methyl-tetradecanoyl, iso-C15) | cytosol | - | g.1638.peg.1088 | -
ITDGK: isotetradecanoyl-Diacylglycerol kinase | 1,2-Diisotetradecanoyl-sn-glycerol + ATP -> ADP + proton + 1,2-diisotetradecanoyl-sn-glycerol 3-phosphate (12-methyl-tridecanoyl, iso-C14) | cytosol | - | g.1638.peg.1088 | -
LPLIPAL1E120: Lysophospholipase L1 (2-acylglycerophosphoethanolamine, n-C12:0) | 1-Acyl-sn-glycero-3-phosphoethanolamine (n-C12:0) + Water -> laurate + sn-Glycero-3-phosphoethanolamine + proton | cytosol | - | g.1638.peg.1046 | -
GPDDA2: Glycerophosphodiester phosphodiesterase (Glycerophosphoethanolamine) | sn-Glycero-3-phosphoethanolamine + Water -> Ethanolamine + Glycerol 3-phosphate + proton | cytosol | 3.1.4.2, 3.1.4.46 | g.1638.peg.1911 | -
LPLIPAL1E140: Lysophospholipase L1 (2-acylglycerophosphoethanolamine, n-C14:0) | 1-Acyl-sn-glycero-3-phosphoethanolamine (n-C14:0) + Water -> sn-Glycero-3-phosphoethanolamine + proton + tetradecanoate (n-C14:0) | cytosol | - | g.1638.peg.1046 | -
LPLIPAL1E141: Lysophospholipase L1 (2-acylglycerophosphoethanolamine, n-C14:1) | 1-Acyl-sn-glycero-3-phosphoethanolamine (n-C14:1) + Water -> sn-Glycero-3-phosphoethanolamine + proton + tetradecenoate (n-C14:1) | cytosol | - | g.1638.peg.1046 | -
LPLIPAL1E160: Lysophospholipase L1 (2-acylglycerophosphoethanolamine, n-C16:0) | 1-Acyl-sn-glycero-3-phosphoethanolamine (n-C16:0) + Water -> sn-Glycero-3-phosphoethanolamine + proton + Hexadecanoate (n-C16:0) | cytosol | - | g.1638.peg.1046 | -
LPLIPAL1E161: Lysophospholipase L1 (2-acylglycerophosphoethanolamine, n-C16:1) | 1-Acyl-sn-glycero-3-phosphoethanolamine (n-C16:1) + Water -> sn-Glycero-3-phosphoethanolamine + proton + Hexadecenoate (n-C16:1) | cytosol | - | g.1638.peg.1046 | -
LPLIPAL1E180: Lysophospholipase L1 (2-acylglycerophosphoethanolamine, n-C18:0) | 1-Acyl-sn-glycero-3-phosphoethanolamine (n-C18:0) + Water -> sn-Glycero-3-phosphoethanolamine + proton + octadecanoate (n-C18:0) | cytosol | - | g.1638.peg.1046 | -
LPLIPAL1E181: Lysophospholipase L1 (2-acylglycerophosphoethanolamine, n-C18:1) | 1-Acyl-sn-glycero-3-phosphoethanolamine (n-C18:1) + Water -> sn-Glycero-3-phosphoethanolamine + proton + octadecenoate (n-C18:1) | cytosol | - | g.1638.peg.1046 | -
LPLIPAL1G120: Lysophospholipase L1 (2-acylglycerophosphoglycerol, n-C12:0) | 1-Acyl-sn-glycero-3-phosphoglycerol (n-C12:0) + Water -> laurate + Glycerophosphoglycerol + proton | cytosol | - | g.1638.peg.1046 | -
GPDDA4: Glycerophosphodiester phosphodiesterase (Glycerophosphoglycerol) | Glycerophosphoglycerol + Water -> Glycerol 3-phosphate + Glycerol + proton | cytosol | 3.1.4.46 | g.1638.peg.1911 | -
LPLIPAL1G140: Lysophospholipase L1 (2-acylglycerophosphoglycerol, n-C14:0) | 1-Acyl-sn-glycero-3-phosphoglycerol (n-C14:0) + Water -> Glycerophosphoglycerol + proton + tetradecanoate (n-C14:0) | cytosol | - | g.1638.peg.1046 | -
LPLIPAL1G141: Lysophospholipase L1 (2-acylglycerophosphoglycerol, n-C14:1) | 1-Acyl-sn-glycero-3-phosphoglycerol (n-C14:1) + Water -> Glycerophosphoglycerol + proton + tetradecenoate (n-C14:1) | cytosol | - | g.1638.peg.1046 | -
LPLIPAL1G160: Lysophospholipase L1 (2-acylglycerophosphoglycerol, n-C16:0) | 1-Acyl-sn-glycero-3-phosphoglycerol (n-C16:0) + Water -> Glycerophosphoglycerol + proton + Hexadecanoate (n-C16:0) | cytosol | - | g.1638.peg.1046 | -
LPLIPAL1G161: Lysophospholipase L1 (2-acylglycerophosphoglycerol, n-C16:1) | 1-Acyl-sn-glycero-3-phosphoglycerol (n-C16:1) + Water -> Glycerophosphoglycerol + proton + Hexadecenoate (n-C16:1) | cytosol | - | g.1638.peg.1046 | -
LPLIPAL1G180: Lysophospholipase L1 (2-acylglycerophosphoglycerol, n-C18:0) | 1-Acyl-sn-glycero-3-phosphoglycerol (n-C18:0) + Water -> Glycerophosphoglycerol + proton + octadecanoate (n-C18:0) | cytosol | - | g.1638.peg.1046 | -
LPLIPAL1G181: Lysophospholipase L1 (2-acylglycerophosphoglycerol, n-C18:1) | 1-Acyl-sn-glycero-3-phosphoglycerol (n-C18:1) + Water -> Glycerophosphoglycerol + proton + octadecenoate (n-C18:1) | cytosol | - | g.1638.peg.1046 | -
LPLIPAL2A120: Lysophospholipase L2 (2-acylglycerophosphotidate, n-C12:0) | 2-dodecanoyl-sn-glycerol 3-phosphate + Water -> laurate + Glycerol 3-phosphate + 2 proton | cytosol | 3.1.1.5 | g.1638.peg.1046 | -
LPLIPAL2A140: Lysophospholipase L2 (2-acylglycerophosphotidate, n-C14:0) | 2-tetradecanoyl-sn-glycerol 3-phosphate + Water -> Glycerol 3-phosphate + 2 proton + tetradecanoate (n-C14:0) | cytosol | 3.1.1.5 | g.1638.peg.1046 | -
LPLIPAL2A141: Lysophospholipase L2 (2-acylglycerophosphotidate, n-C14:1) | 2-tetradec-7-enoyl-sn-glycerol 3-phosphate + Water -> Glycerol 3-phosphate + 2 proton + tetradecenoate (n-C14:1) | cytosol | 3.1.1.5 | g.1638.peg.1046 | -
LPLIPAL2A160: Lysophospholipase L2 (2-acylglycerophosphotidate, n-C16:0) | 2-hexadecanoyl-sn-glycerol 3-phosphate + Water -> Glycerol 3-phosphate + 2 proton + Hexadecanoate (n-C16:0) | cytosol | 3.1.1.5 | g.1638.peg.1046 | -
LPLIPAL2A161: Lysophospholipase L2 (2-acylglycerophosphotidate, n-C16:1) | 2-hexadec-9-enoyl-sn-glycerol 3-phosphate + Water -> Glycerol 3-phosphate + 2 proton + Hexadecenoate (n-C16:1) | cytosol | - | g.1638.peg.1046 | -
LPLIPAL2A180: Lysophospholipase L2 (2-acylglycerophosphotidate, n-C18:0) | 2-octadecanoyl-sn-glycerol 3-phosphate + Water -> Glycerol 3-phosphate + 2 proton + octadecanoate (n-C18:0) | cytosol | 3.1.1.5 | g.1638.peg.1046 | -
LPLIPAL2A181: Lysophospholipase L2 (2-acylglycerophosphotidate, n-C18:1) | 2-octadec-11-enoyl-sn-glycerol 3-phosphate + Water -> Glycerol 3-phosphate + 2 proton + octadecenoate (n-C18:1) | cytosol | - | g.1638.peg.1046 | -
LPLIPAL2E120: Lysophospholipase L2 (2-acylglycerophosphoethanolamine, n-C12:0) | 2-Acyl-sn-glycero-3-phosphoethanolamine (n-C12:0) + Water -> laurate + sn-Glycero-3-phosphoethanolamine + proton | cytosol | - | g.1638.peg.1046 | -
LPLIPAL2E140: Lysophospholipase L2 (2-acylglycerophosphoethanolamine, n-C14:0) | 2-Acyl-sn-glycero-3-phosphoethanolamine (n-C14:0) + Water -> sn-Glycero-3-phosphoethanolamine + proton + tetradecanoate (n-C14:0) | cytosol | - | g.1638.peg.1046 | -
LPLIPAL2E141: Lysophospholipase L2 (2-acylglycerophosphoethanolamine, n-C14:1) | 2-Acyl-sn-glycero-3-phosphoethanolamine (n-C14:1) + Water -> sn-Glycero-3-phosphoethanolamine + proton + tetradecenoate (n-C14:1) | cytosol | - | g.1638.peg.1046 | -
LPLIPAL2E160: Lysophospholipase L2 (2-acylglycerophosphoethanolamine, n-C16:0) | 2-Acyl-sn-glycero-3-phosphoethanolamine (n-C16:0) + Water -> sn-Glycero-3-phosphoethanolamine + proton + Hexadecanoate (n-C16:0) | cytosol | 3.1.1.5 | g.1638.peg.1046 | -
LPLIPAL2E161: Lysophospholipase L2 (2-acylglycerophosphoethanolamine, n-C16:1) | 2-Acyl-sn-glycero-3-phosphoethanolamine (n-C16:1) + Water -> sn-Glycero-3-phosphoethanolamine + proton + Hexadecenoate (n-C16:1) | cytosol | - | g.1638.peg.1046 | -
LPLIPAL2E180: Lysophospholipase L2 (2-acylglycerophosphoethanolamine, n-C18:0) | 2-Acyl-sn-glycero-3-phosphoethanolamine (n-C18:0) + Water -> sn-Glycero-3-phosphoethanolamine + proton + octadecanoate (n-C18:0) | cytosol | 3.1.1.5 | g.1638.peg.1046 | -
LPLIPAL2E181: Lysophospholipase L2 (2-acylglycerophosphoethanolamine, n-C18:1) | 2-Acyl-sn-glycero-3-phosphoethanolamine (n-C18:1) + Water -> sn-Glycero-3-phosphoethanolamine + proton + octadecenoate (n-C18:1) | cytosol | - | g.1638.peg.1046 | -
LPLIPAL2G120: Lysophospholipase L2 (2-acylglycerophosphoglycerol, n-C12:0) | 2-Acyl-sn-glycero-3-phosphoglycerol (n-C12:0) + Water -> laurate + Glycerophosphoglycerol + proton | cytosol | - | g.1638.peg.1046 | -
LPLIPAL2G140: Lysophospholipase L2 (2-acylglycerophosphoglycerol, n-C14:0) | 2-Acyl-sn-glycero-3-phosphoglycerol (n-C14:0) + Water -> Glycerophosphoglycerol + proton + tetradecanoate (n-C14:0) | cytosol | - | g.1638.peg.1046 | -
LPLIPAL2G141: Lysophospholipase L2 (2-acylglycerophosphoglycerol, n-C14:1) | 2-Acyl-sn-glycero-3-phosphoglycerol (n-C14:1) + Water -> Glycerophosphoglycerol + proton + tetradecenoate (n-C14:1) | cytosol | - | g.1638.peg.1046 | -
LPLIPAL2G160: Lysophospholipase L2 (2-acylglycerophosphoglycerol, n-C16:0) | 2-Acyl-sn-glycero-3-phosphoglycerol (n-C16:0) + Water -> Glycerophosphoglycerol + proton + Hexadecanoate (n-C16:0) | cytosol | - | g.1638.peg.1046 | -
LPLIPAL2G161: Lysophospholipase L2 (2-acylglycerophosphoglycerol, n-C16:1) | 2-Acyl-sn-glycero-3-phosphoglycerol (n-C16:1) + Water -> Glycerophosphoglycerol + proton + Hexadecenoate (n-C16:1) | cytosol | - | g.1638.peg.1046 | -
LPLIPAL2G180: Lysophospholipase L2 (2-acylglycerophosphoglycerol, n-C18:0) | 2-Acyl-sn-glycero-3-phosphoglycerol (n-C18:0) + Water -> Glycerophosphoglycerol + proton + octadecanoate (n-C18:0) | cytosol | - | g.1638.peg.1046 | -
LPLIPAL2G181: Lysophospholipase L2 (2-acylglycerophosphoglycerol, n-C18:1) | 2-Acyl-sn-glycero-3-phosphoglycerol (n-C18:1) + Water -> Glycerophosphoglycerol + proton + octadecenoate (n-C18:1) | cytosol | - | g.1638.peg.1046 | -
PETHCT: Phosphoethanolamine Cytidyltransferase | CTP + O-phosphonatoethanaminium(1-) + proton -> CDP-ethanolamine(1-) + Diphosphate | cytosol | 2.7.7.14 | g.1638.peg.1336 | -